AGORA2 Bacteroides fragilis CL05T12C13: Nucleotide sugar metabolism
Organism: Bacteroides fragilis CL05T12C13
9 reactions and 32 genes.

reaction | equation | compartment | EC | gene rule | PMID
AGPGT: GTP:alpha-D-glucose-1-phosphate guanylyltransferase | D-Glucose 1-phosphate + GTP + proton => GDP-glucose + Diphosphate | cytosol | - | WP_005787574.1 or HMPREF1080_RS05850 | -
DATPDPPT: dATP:depurinated-DNA purinetransferase | dATP + Depurinated DNA + proton <=> DNA adenine + Deoxyribose triphosphate | cytosol | - | HMPREF1080_RS06745 or WP_005803648.1 | -
DDOGE: CDP-3,6-dideoxy-D-glucose 2-epimerase | CDP-3,6-dideoxy-D-glucose <=> CDP-3,6-dideoxy-D-mannose | cytosol | - | WP_005786937.1 or HMPREF1080_RS12055 or WP_005797197.1 or HMPREF1080_RS12350 or HMPREF1080_RS03610 or WP_005802409.1 or HMPREF1080_RS07515 or WP_005800483.1 | -
G1PAT: ADP:glucose-1-phosphate adenylyltransferase | ADP + D-Glucose 1-phosphate + proton <=> ADP alpha-D-glucoside(2-) + hydrogenphosphate | cytosol | - | WP_005786535.1 | -
G1PTT: Glucose-1-Phosphate Thymidylyltransferase | dTTP + D-Glucose 1-phosphate + proton => dTDP-glucose(2-) + Diphosphate | cytosol | 2.7.7.24 | WP_005803217.1 or WP_005801379.1_A or HMPREF1080_RS01785 or WP_005790602.1 or HMPREF1080_RS17655 or HMPREF1080_RS01345 or HMPREF1080_RS07475 or HMPREF1080_RS14165 or HMPREF1080_RS07275 or WP_005802398.1 or WP_005801379.1_B or WP_005800732.1 | -
TDPGDH: DTDPglucose 4, 6-Dehydratase | dTDP-glucose(2-) => dTDP-4-dehydro-6-deoxy-alpha-D-glucose(2-) + Water | cytosol | 4.2.1.46 | HMPREF1080_RS07280 or WP_005790599.1 | -
OGLUAT: UDP-4-amino-4-deoxy-L-arabinose--oxoglutarate aminotransferase | L-glutamate + UDP-4-ketopentose <=> 2-Oxoglutarate + UDP-4-amino-4-deoxy-L-arabinose | cytosol | - | WP_005800727.1 or WP_005801176.1 | -
R5PAT: ADP:D-ribose-5-phosphate adenylyltransferase | ADP + proton + alpha-D-Ribose 5-phosphate <=> ADPribose + hydrogenphosphate | cytosol | - | HMPREF1080_RS12285 | -
R5PPT: ATP:D-ribose-5-phosphate 1-phosphotransferase | ATP + alpha-D-Ribose 5-phosphate <=> ADP + proton + D-Ribose 1,5-bisphosphate | cytosol | - | HMPREF1080_RS18325 or WP_005784663.1 | -

Genes: WP_005787574.1, HMPREF1080_RS05850, HMPREF1080_RS06745, WP_005803648.1, WP_005786937.1, HMPREF1080_RS12055, WP_005797197.1, HMPREF1080_RS12350, HMPREF1080_RS03610, WP_005802409.1, HMPREF1080_RS07515, WP_005800483.1, WP_005786535.1, WP_005803217.1, WP_005801379.1_A, HMPREF1080_RS01785, WP_005790602.1, HMPREF1080_RS17655, HMPREF1080_RS01345, HMPREF1080_RS07475, HMPREF1080_RS14165, HMPREF1080_RS07275, WP_005802398.1, WP_005801379.1_B, WP_005800732.1, WP_005800727.1, WP_005801176.1, HMPREF1080_RS12285, HMPREF1080_RS18325, WP_005784663.1, HMPREF1080_RS07280, WP_005790599.1